One subsystem of Model Exported from COBRA Toolbox (emilpaulitz/PCM), a genome-scale metabolic model of Arabidopsis thaliana: 19 reactions and 1 gene.

- 2 H2O, water [chloroplast] + [GL0501] MGDG(16:1(7Z)/16:1(7Z)) [chloroplastMembrane] => 2 H+, proton [chloroplast] + 3-beta-D-Galactosyl-sn-glycerol [chloroplast] + 2 [FA0101] FA 16:1(7Z) [chloroplastMembrane]. galactolipase (EC 3.1.1.26), encoded by LOC109838805.
- 2 H2O, water [chloroplast] + [GL0501] MGDG(18:3(9Z,12Z,15Z)/16:2(7Z,10Z)), prokaryotic [chloroplastMembrane] => 2 H+, proton [chloroplast] + 3-beta-D-Galactosyl-sn-glycerol [chloroplast] + [FA0101] FA 16:2(7Z,10Z) [chloroplastMembrane] + [FA0101] FA 18:3(9Z,12Z,15Z) [chloroplastMembrane]. galactolipase (EC 3.1.1.26), encoded by LOC109838805.
- 2 H2O, water [chloroplast] + [GL0501] MGDG(18:3(9Z,12Z,15Z)/16:3(7Z,10Z,13Z)), prokaryotic [chloroplastMembrane] => 2 H+, proton [chloroplast] + 3-beta-D-Galactosyl-sn-glycerol [chloroplast] + [FA0101] FA 16:3(7Z,10Z,13Z) [chloroplastMembrane] + [FA0101] FA 18:3(9Z,12Z,15Z) [chloroplastMembrane]. galactolipase (EC 3.1.1.26), encoded by LOC109838805.
- 2 H2O, water [chloroplast] + [GL0501] MGDG(18:2(9Z,12Z)/18:2(9Z,12Z)) [chloroplastMembrane] => 2 H+, proton [chloroplast] + 3-beta-D-Galactosyl-sn-glycerol [chloroplast] + 2 [FA0101] FA 18:2(9Z,12Z) [chloroplastMembrane]. galactolipase (EC 3.1.1.26), encoded by LOC109838805.
- 2 H2O, water [chloroplast] + [GL0501] MGDG(18:2(9Z,12Z)_18:3(9Z,12Z,15Z)) [chloroplastMembrane] => 2 H+, proton [chloroplast] + 3-beta-D-Galactosyl-sn-glycerol [chloroplast] + [FA0101] FA 18:2(9Z,12Z) [chloroplastMembrane] + [FA0101] FA 18:3(9Z,12Z,15Z) [chloroplastMembrane]. galactolipase (EC 3.1.1.26), encoded by LOC109838805.
- 2 H2O, water [chloroplast] + [GL0501] MGDG(18:3(9Z,12Z,15Z)/18:3(9Z,12Z,15Z)) [chloroplastMembrane] => 2 H+, proton [chloroplast] + 3-beta-D-Galactosyl-sn-glycerol [chloroplast] + 2 [FA0101] FA 18:3(9Z,12Z,15Z) [chloroplastMembrane]. galactolipase (EC 3.1.1.26), encoded by LOC109838805.
- 2 H2O, water [chloroplast] + [GL0501] MGDG(16:1(7Z)/16:2(7Z,10Z)) [chloroplastMembrane] => 2 H+, proton [chloroplast] + 3-beta-D-Galactosyl-sn-glycerol [chloroplast] + [FA0101] FA 16:1(7Z) [chloroplastMembrane] + [FA0101] FA 16:2(7Z,10Z) [chloroplastMembrane]. galactolipase (EC 3.1.1.26), encoded by LOC109838805.
- 2 H2O, water [chloroplast] + [GL0501] MGDG(16:2(7Z,10Z)/16:2(7Z,10Z)) [chloroplastMembrane] => 2 H+, proton [chloroplast] + 3-beta-D-Galactosyl-sn-glycerol [chloroplast] + 2 [FA0101] FA 16:2(7Z,10Z) [chloroplastMembrane]. galactolipase (EC 3.1.1.26), encoded by LOC109838805.
- 2 H2O, water [chloroplast] + [GL0501] MGDG(16:2(7Z,10Z)/16:3(7Z,10Z,13Z)) [chloroplastMembrane] => 2 H+, proton [chloroplast] + 3-beta-D-Galactosyl-sn-glycerol [chloroplast] + [FA0101] FA 16:2(7Z,10Z) [chloroplastMembrane] + [FA0101] FA 16:3(7Z,10Z,13Z) [chloroplastMembrane]. galactolipase (EC 3.1.1.26), encoded by LOC109838805.
- 2 H2O, water [chloroplast] + [GL0501] MGDG(18:1(9Z)/16:1(7Z)), prokaryotic [chloroplastMembrane] => 2 H+, proton [chloroplast] + 3-beta-D-Galactosyl-sn-glycerol [chloroplast] + [FA0101] FA 16:1(7Z) [chloroplastMembrane] + [FA0101] FA 18:1(9Z) [chloroplast]. galactolipase (EC 3.1.1.26), encoded by LOC109838805.
- 2 H2O, water [chloroplast] + [GL0501] MGDG(18:2(9Z,12Z)/16:1(7Z)), prokaryotic [chloroplastMembrane] => 2 H+, proton [chloroplast] + 3-beta-D-Galactosyl-sn-glycerol [chloroplast] + [FA0101] FA 16:1(7Z) [chloroplastMembrane] + [FA0101] FA 18:2(9Z,12Z) [chloroplastMembrane]. galactolipase (EC 3.1.1.26), encoded by LOC109838805.
- 2 H2O, water [chloroplast] + [GL0501] MGDG(18:1(9Z)/16:2(7Z,10Z)), prokaryotic [chloroplastMembrane] => 2 H+, proton [chloroplast] + 3-beta-D-Galactosyl-sn-glycerol [chloroplast] + [FA0101] FA 16:2(7Z,10Z) [chloroplastMembrane] + [FA0101] FA 18:1(9Z) [chloroplast]. galactolipase (EC 3.1.1.26), encoded by LOC109838805.
- 2 H2O, water [chloroplast] + [GL0501] MGDG(18:2(9Z,12Z)/16:2(7Z,10Z)), prokaryotic [chloroplastMembrane] => 2 H+, proton [chloroplast] + 3-beta-D-Galactosyl-sn-glycerol [chloroplast] + [FA0101] FA 16:2(7Z,10Z) [chloroplastMembrane] + [FA0101] FA 18:2(9Z,12Z) [chloroplastMembrane]. galactolipase (EC 3.1.1.26), encoded by LOC109838805.
- 2 H2O, water [chloroplast] + [GL0501] MGDG(18:2(9Z,12Z)/16:3(7Z,10Z,13Z)), prokaryotic [chloroplastMembrane] => 2 H+, proton [chloroplast] + 3-beta-D-Galactosyl-sn-glycerol [chloroplast] + [FA0101] FA 16:3(7Z,10Z,13Z) [chloroplastMembrane] + [FA0101] FA 18:2(9Z,12Z) [chloroplastMembrane]. galactolipase (EC 3.1.1.26), encoded by LOC109838805.
- [FA0706] 16:0-acp [Hexadecanoyl-[acyl-carrier-protein]] [chloroplast] + [GL0201] DG(16:0/16:0) [chloroplastMembrane] => holo-[acyl-carrier-protein] [chloroplast] + [GL0301] TG(16:0/16:0/16:0) [plastoglobuli]. phytyl ester synthase (EC 2.3.1.-), no gene assigned.
- [FA0706] 18:0-acp [Stearoyl-(acyl-carrier-protein)] [chloroplast] + [GL0201] DG(16:0/16:0) [chloroplastMembrane] => holo-[acyl-carrier-protein] [chloroplast] + [GL0301] TG(16:0/16:0/18:0) [plastoglobuli]. phytyl ester synthase (EC 2.3.1.-), no gene assigned.
- [FA0706] 18:0-acp [Stearoyl-(acyl-carrier-protein)] [chloroplast] + [GL0201] DG(18:1(9Z)/16:0), prokaryotic [chloroplastMembrane] => holo-[acyl-carrier-protein] [chloroplast] + [GL0301] TG(18:1(9Z)/16:0/18:0) [plastoglobuli]. phytyl ester synthase (EC 2.3.1.-), no gene assigned.
- [GL0501] MGDG(18:2(9Z,12Z)/18:2(9Z,12Z)) + [GL0501] MGDG(18:2(9Z,12Z)_18:3(9Z,12Z,15Z)) => [GL0201] DG(18:2(9Z,12Z)/18:2(9Z,12Z)) + [GL0501] DGDG(18:2(9Z,12Z)_18:3(9Z,12Z,15Z)) in the chloroplastMembrane. galactolipid galactosyltransferase (EC 2.4.1.184), no gene assigned.
- [FA0706] 18:0-acp [Stearoyl-(acyl-carrier-protein)] [chloroplast] + [GL0201] DG(18:2(9Z,12Z)/18:2(9Z,12Z)) [chloroplastMembrane] => holo-[acyl-carrier-protein] [chloroplast] + [GL0301] TG(18:2(9Z,12Z)/18:2(9Z,12Z)/18:0) [plastoglobuli]. phytyl ester synthase (EC 2.3.1.-), no gene assigned.

Subsystem: lipid remodeling, cold stress